A KEGG organism pathway
Organism: Polynucleobacter sp. KF022 (Prokaryotes > Bacteria > Betaproteobacteria > Polynucleobacter)
Projected from a reference pathway through KEGG orthologs, so not all of it need apply to this organism.
Only part of this genome's gene assignments is listed here.

## Reactions
- (2R)-3-Sulfolactate <=> 3-Sulfopyruvate. (2R)-3-Sulfolactate + NAD+ <=> 3-Sulfopyruvate + NADH + H+ (R07136, EC 1.1.1.37). Catalysed by malate dehydrogenase: mdH (PKF022_07880).

This pathway is Sulfoquinovose metabolism - Polynucleobacter sp. KF022.
KEGG pathway polk00566
